Alternate Carbon Metabolism in an organism or community that the file does not name
Subsystem of SRR9220190.asm1 (Gibbons-Lab/2021_microbiome_course_data), a genome-scale metabolic model of an organism or community that the file does not name. It holds 112 reactions and 97 genes.
The model file names no subsystems; reactions are grouped by the subsystem or pathway that their identifiers have in BiGG, VMH, KEGG or MetaCyc, so a group may be only a fragment of its pathway.

- (S)-Propane-1,2-diol [extracellular space] <=> (S)-Propane-1,2-diol [cytosol]. S-Propane-1,2-diol facilitated transport, encoded by k141_182_29 or k141_678_7.
- 2-Dehydro-D-gluconate + H+ + NADH => D-Gluconate + NAD+ in the cytosol. 2-dehydro-D-gluconate reductase (NADH), encoded by k141_122_8.
- D-Gluconate + NAD+ <=> 5-Dehydro-D-gluconate + H+ + NADH in the cytosol. 5-keto-D-gluconate 5-reductase, encoded by k141_71_18.
- 5-Dehydro-D-gluconate + H+ + NADPH => D-Gluconate + NADP+ in the cytosol. 5-dehydro-D-gluconate reductase (EC 1.1.1.69), encoded by k141_71_18 or k141_81_28.
- ATP + D-Gluconate => 6-Phospho-D-gluconate + ADP + H+ in the cytosol. Gluconokinase (EC 2.7.1.12), encoded by k141_358_18.
- 5-Dehydro-D-gluconate + H+ + NADH <=> L-Idonate + NAD+ in the cytosol. L-idonate 5-dehydrogenase (EC 1.1.1.264, 1.1.1.366), no gene assigned.
- 2-Dehydro-D-gluconate + H+ + NADPH => D-Gluconate + NADP+ in the cytosol. 2-dehydro-D-gluconate reductase (NADPH) (EC 1.1.1.215), encoded by k141_122_8.
- 1,4-alpha-D-glucan => Maltohexaose in the periplasm. Alpha-amylase (periplasm), encoded by k141_469_46.
- Arbutin 6-phosphate + H2O => D-Glucose 6-phosphate + Hydroquinone in the cytosol. Arbutin 6-phosphate glucohydrolase (EC 3.2.1.86), encoded by k141_52_15 or k141_729_56 or k141_729_57 or (k141_729_56 and k141_729_57).
- D-Glucose 1-phosphate <=> D-Glucose 6-phosphate in the cytosol. Phosphoglucomutase (EC 5.4.2.2, 5.4.2.5, 5.4.2.8), encoded by k141_182_8 or k141_20_4 or k141_283_30 or k141_295_27 or k141_729_60.
- N-acetylmuramate 6-phosphate + H2O => N-Acetyl-D-glucosamine 6-phosphate + D-Lactate in the cytosol. N-acetylmuramate 6-phosphate hydrolase (EC 4.2.1.126), encoded by k141_512_7.
- N-Acetyl-D-glucosamine 6-phosphate + H2O => Acetate + D-Glucosamine 6-phosphate in the cytosol. N-acetylglucosamine-6-phosphate deacetylase (EC 3.5.1.25), encoded by k141_688_94.
- D-Glucosamine 6-phosphate + H2O => D-Fructose 6-phosphate + Ammonium in the cytosol. Glucosamine-6-phosphate deaminase (EC 3.5.99.6), encoded by k141_678_23.
- D-Fructose 6-phosphate + H2O => D-Fructose + Phosphate in the cytosol. D-fructose 6-phosphate phosphatase, encoded by k141_369_30 or k141_678_11 or k141_729_117.
- ATP + D-Fructose => ADP + D-Fructose 6-phosphate + H+ in the cytosol. Hexokinase (D-fructose:ATP) (EC 2.7.1.1, 2.7.1.4), encoded by k141_729_6 or k141_821_8 or k141_852_31.
- D-Mannose 6-phosphate <=> D-Fructose 6-phosphate in the cytosol. Mannose-6-phosphate isomerase (EC 5.3.1.8), encoded by k141_852_30.
- NAD+ + D-Sorbitol 6-phosphate <=> D-Fructose 6-phosphate + H+ + NADH in the cytosol. Sorbitol-6-phosphate dehydrogenase (EC 1.1.1.140), encoded by k141_81_28.
- N-Acetyl-D-mannosamine 6-phosphate <=> N-Acetyl-D-glucosamine 6-phosphate in the cytosol. N-acetylmannosamine 6-phosphate epimerase (EC 5.1.3.9), encoded by k141_295_2 or k141_52_6.
- Adenosine + H2O => Adenine + D-Ribose in the cytosol. Adenosine hydrolase (EC 3.2.2.1, 3.2.2.7, 3.2.2.8), encoded by k141_369_4.
- ATP + D-Ribose => ADP + H+ + Alpha-D-Ribose 5-phosphate in the cytosol. Ribokinase (EC 2.7.1.15), encoded by k141_852_31.
- Alpha-D-Ribose 1-phosphate <=> Alpha-D-Ribose 5-phosphate in the cytosol. Phosphopentomutase (EC 5.4.2.2, 5.4.2.7), encoded by k141_20_4 or k141_283_30 or k141_49_16 or k141_729_60.
- H2O + Alpha-D-Ribose 5-phosphate => Phosphate + D-Ribose in the cytosol. Ribose 5-phosphate phosphatase, encoded by k141_369_30 or k141_678_11.
- Butanol + NAD+ <=> Butanal + H+ + NADH in the cytosol. Alcohol dehydrogenase (butanol) (EC 1.1.1.-), encoded by k141_71_11.
- Butanal + H2O + NAD+ => Butyrate (n-C4:0) + 2 H+ + NADH in the cytosol. Aldehyde dehydrogenase (butanal, NAD), encoded by k141_71_48.
- H2O + NAD+ + Phenylacetaldehyde <=> 2 H+ + NADH + Phenylacetic acid in the cytosol. Aldehyde dehydrogenase (phenylacetaldehyde, NAD) (EC 1.2.1.39, 1.2.1.5), encoded by k141_71_48.
- D-Altronate => 2-Dehydro-3-deoxy-D-gluconate + H2O in the cytosol. Altronate hydrolase (EC 4.2.1.7), encoded by k141_821_18.
- 2-Dehydro-3-deoxy-D-gluconate + ATP => 2-Dehydro-3-deoxy-D-gluconate 6-phosphate + ADP + H+ in the cytosol. 2-dehydro-3-deoxygluconokinase (EC 2.7.1.178, 2.7.1.45), encoded by k141_52_23 or k141_81_26.
- N-Acetyl-D-mannosamine + ATP => N-Acetyl-D-mannosamine 6-phosphate + ADP + H+ in the cytosol. N-acetyl-D-mannosamine kinase (EC 2.7.1.60), encoded by k141_463_2 or k141_729_6.
- L-Arginine + H2O => L-Citrulline + Ammonium in the cytosol. Arginine deiminase (EC 3.5.3.6), encoded by k141_335_37.
- L-ascorbate-6-phosphate + H2O => 3-keto-L-gulonate-6-phosphate + H+ in the cytosol. L-ascorbate 6-phosphate lactonase (EC 3.1.1.-), encoded by k141_369_64.
- 3-keto-L-gulonate-6-phosphate + H+ => CO2 + L-Xylulose 5-phosphate in the cytosol. 3-keto-L-gulonate 6-phosphate decarboxylase (EC 4.1.1.85), encoded by k141_369_59.
- L-Xylulose 5-phosphate => L-Ribulose 5-phosphate in the cytosol. L-xylulose 5-phosphate 3-epimerase (EC 5.-.-.-, 5.1.3.22), encoded by k141_369_58.
- L-Ribulose 5-phosphate <=> D-Xylulose 5-phosphate in the cytosol. L-ribulose-phosphate 4-epimerase (EC 5.1.3.4), encoded by k141_325_7 or k141_369_57.
- 6-Phospho-beta-D-glucosyl-(1,4)-D-glucose + H2O => D-Glucose 6-phosphate + D-Glucose in the cytosol. 6-phospho-beta-glucosidase, encoded by k141_729_56 or k141_729_57 or k141_859_26.
- Cytidine + H2O => Cytosine + D-Ribose in the cytosol. Cytidine hydrolase (EC 3.2.2.3, 3.2.2.8), encoded by k141_369_4.
- Diacetylchitobiose-6-phosphate + H2O => N-Acetyl-D-glucosamine 6-phosphate + N-Acetyl-D-glucosamine in the cytosol. Diacetylchitobiose-6-phosphate hydrolase, encoded by k141_729_56.
- 2,5-diketo-D-gluconate + H+ + NADPH => 2-Dehydro-L-gulonate + NADP+ in the cytosol. 2,5-diketo-D-gluconate reductase, encoded by k141_183_43 or k141_279_25 or k141_617_30 or k141_859_13.
- 2-Dehydro-L-gulonate + H+ + NADH => L-Idonate + NAD+ in the cytosol. 2-dehydro-L-gulonate reductase (NADH), encoded by k141_122_8.
- 2-Dehydro-L-gulonate + H+ + NADPH => L-Idonate + NADP+ in the cytosol. 2-dehydro-L-gulonate reductase (NADPH), encoded by k141_122_8.
- 2,5-diketo-D-gluconate + H+ + NADH => 5-Dehydro-D-gluconate + NAD+ in the cytosol. 2,5-diketo-D-gluconate reductase (NADH), encoded by k141_122_8.
- 2,5-diketo-D-gluconate + H+ + NADPH => 5-Dehydro-D-gluconate + NADP+ in the cytosol. 2,5-diketo-D-gluconate reductase (NADPH) (EC 1.1.1.215), encoded by k141_122_8.
- ATP + Deoxyribose => 2-Deoxy-D-ribose 5-phosphate + ADP + H+ in the cytosol. Deoxyribokinase (EC 2.7.1.15), encoded by k141_852_31.
- 2-Deoxy-D-ribose 5-phosphate => Acetaldehyde + Glyceraldehyde 3-phosphate in the cytosol. Deoxyribose-phosphate aldolase (EC 4.1.2.4), encoded by k141_49_22.
- Acetaldehyde + H2O + NAD+ => Acetate + 2 H+ + NADH in the cytosol. Aldehyde dehydrogenase (acetaldehyde, NAD) (EC 1.2.1.3, 1.2.1.5), encoded by k141_71_48.
- Acetaldehyde + H2O + NADP+ => Acetate + 2 H+ + NADPH in the cytosol. Aldehyde dehydrogenase (acetaldehyde, NADP) (EC 1.2.1.-, 1.2.1.4, 1.2.1.5), encoded by k141_287_8 or k141_71_48.
- 2-Dehydro-3-deoxy-D-galactonate 6-phosphate <=> Glyceraldehyde 3-phosphate + Pyruvate in the cytosol. 2-dehydro-3-deoxy-6-phosphogalactonate aldolase (EC 4.1.2.21, 4.1.2.55), encoded by k141_81_27.
- Glyceraldehyde 3-phosphate + H2O => D-Glyceraldehyde + Phosphate in the cytosol. Glyceraldehyde-3-phosphate phosphatase, encoded by k141_52_40.
- D-Glyceraldehyde + H+ + NADH <=> Glycerol + NAD+ in the cytosol. Alcohol dehydrogenase (glycerol) (EC 1.1.1.21, 1.1.1.72), encoded by k141_351_62 or k141_486_24 or k141_71_11.
- Glycerol + NAD+ => Dihydroxyacetone + H+ + NADH in the cytosol. Glycerol dehydrogenase (EC 1.1.1.6), encoded by k141_717_12.
- Dihydroxyacetone + Phosphoenolpyruvate => Dihydroxyacetone phosphate + Pyruvate in the cytosol. Dihydroxyacetone phosphotransferase (EC 2.7.1.121), encoded by (k141_71_46 and k141_71_47) or (k141_511_53 and k141_511_54 and k141_71_46 and k141_71_47) or (k141_511_53 and k141_511_54 and k141_71_45 and k141_71_46 and k141_71_47).
- Glycerol 3-phosphate + NADP+ <=> Dihydroxyacetone phosphate + H+ + NADPH in the cytosol. Glycerol-3-phosphate dehydrogenase (NADP) (EC 1.1.1.94), encoded by k141_729_34 or k141_729_86.
- L-Rhamnulose 1-phosphate <=> Dihydroxyacetone phosphate + L-Lactaldehyde in the cytosol. Rhamnulose-1-phosphate aldolase (EC 4.1.2.19), no gene assigned.
- D-Tagatose 1,6-biphosphate <=> Dihydroxyacetone phosphate + Glyceraldehyde 3-phosphate in the cytosol. Tagatose-bisphosphate aldolase (EC 4.1.2.40), encoded by k141_60_6 or k141_717_21.
- H2O + L-Lactaldehyde + NAD+ => 2 H+ + L-Lactate + NADH in the cytosol. Lactaldehyde dehydrogenase (EC 1.2.1.22), encoded by k141_71_48.
- ATP + Glycerol => ADP + Glycerol 3-phosphate + H+ in the cytosol. Glycerol kinase (EC 2.7.1.30), encoded by k141_182_27.
- Glycerol 3-phosphate + H2O => Glycerol + Phosphate in the cytosol. Glycerol-3-phosphatase (EC 3.1.3.2, 3.1.3.21), encoded by k141_678_11 or k141_729_117.
- 2-Deoxy-D-ribose 1-phosphate <=> 2-Deoxy-D-ribose 5-phosphate in the cytosol. Phosphopentomutase 2 (deoxyribose) (EC 5.4.2.7), encoded by k141_49_16.
- D-Fructose 1-phosphate + H2O => D-Fructose + Phosphate in the cytosol. D-fructose 1-phosphate phosphatase, encoded by k141_369_30.
- H2O + Sucrose 6-phosphate => D-Fructose + D-Glucose 6-phosphate in the cytosol. Beta-fructofuranosidase (EC 3.2.1.26), encoded by k141_493_3.
- ATP + D-Fructose 1-phosphate => ADP + D-Fructose 1,6-bisphosphate + H+ in the cytosol. Fructose-1-phosphate kinase (EC 2.7.1.56), encoded by k141_485_14 or k141_717_20.
- Glycerol 2-phosphate + H2O => Glycerol + Phosphate in the cytosol. Glycerol-2-phosphate phosphatase (EC 3.1.3.19), encoded by k141_688_50.
- D-Galactarate => 5-Dehydro-4-deoxy-D-glucarate + H2O in the cytosol. Galactarate dehydratase (EC 4.2.1.42), encoded by k141_821_18.
- 5-Dehydro-4-deoxy-D-glucarate => 2-Hydroxy-3-oxopropanoate + Pyruvate in the cytosol. 5-dehydro-4-deoxyglucarate aldolase (EC 4.1.2.20), no gene assigned.
- 2-Hydroxy-3-oxopropanoate + H+ + NADH <=> (R)-Glycerate + NAD+ in the cytosol. Tartronate semialdehyde reductase (EC 1.1.1.60), encoded by k141_511_50.
- D-Galactonate => 2-Dehydro-3-deoxy-D-galactonate + H2O in the cytosol. Galactonate dehydratase (EC 4.2.1.140, 4.2.1.6), no gene assigned.
- 2-Dehydro-3-deoxy-D-galactonate + ATP => 2-Dehydro-3-deoxy-D-galactonate 6-phosphate + ADP + H+ in the cytosol. 2-dehydro-3-deoxygalactonokinase (EC 2.7.1.178, 2.7.1.58), no gene assigned.
- H2O + Melibiose => D-Galactose + D-Glucose in the cytosol. A-galactosidase (melibiose) (EC 3.2.1.22), encoded by k141_485_29.
- ATP + D-Galactose <=> ADP + Alpha-D-Galactose 1-phosphate + H+ in the cytosol. Galactokinase (EC 2.7.1.6), encoded by k141_20_22 or k141_71_22.
- Galactitol 1-phosphate + NAD+ <=> H+ + NADH + D-Tagatose 6-phosphate in the cytosol. Galactitol-1-phosphate dehydrogenase (EC 1.1.1.251), encoded by k141_693_11.
- ATP + D-Tagatose 6-phosphate => ADP + H+ + D-Tagatose 1,6-biphosphate in the cytosol. Phosphofructokinase (EC 2.7.1.11, 2.7.1.144, 2.7.1.56), encoded by k141_485_14 or k141_51_2 or k141_717_20.
- D-Galacturonate <=> D-Tagaturonate in the cytosol. Glucuronate isomerase (D-galacturonate) (EC 5.3.1.12), encoded by k141_821_17.
- D-Altronate + NAD+ <=> H+ + NADH + D-Tagaturonate in the cytosol. Tagaturonate reductase (EC 1.1.1.58), encoded by k141_821_19 or k141_821_20.
- H+ + Hydroxypyruvate + NADH => (R)-Glycerate + NAD+ in the cytosol. Hydroxypyruvate reductase (NADH) (EC 1.1.1.26, 1.1.1.29, 1.1.1.81), encoded by k141_122_8 or k141_652_13 or k141_731_24.
- H+ + Hydroxypyruvate + NADPH => (R)-Glycerate + NADP+ in the cytosol. Hydroxypyruvate reductase (NADPH) (EC 1.1.1.79, 1.1.1.81), encoded by k141_122_8.
- Myo-Inositol + O2 <=> D-Glucuronate + H2O + H+ in the cytosol. Myo-Inositol:oxygen oxidoreductase (EC 1.13.99.1), no gene assigned.
- D-Glucuronate <=> D-Fructuronate in the cytosol. Glucuronate isomerase (D-glucuronate) (EC 5.3.1.12), encoded by k141_821_17.
- H2O + Lactose => D-Galactose + D-Glucose in the cytosol. B-galactosidase (EC 3.2.1.108, 3.2.1.23), encoded by k141_485_30 or k141_565_20 or k141_91_7.
- H2O + Lactose => D-Galactose + D-Glucose in the periplasm. B-galactosidase (EC 3.2.1.108, 3.2.1.23), encoded by k141_91_7.
- H2O + 2(alpha-D-Mannosyl-6-phosphate)-D-glycerate => (R)-Glycerate + D-Mannose 6-phosphate in the cytosol. 2-O-alpha-mannosyl-6-phosphate-D-glycerate hydrolase (EC 3.2.1.170), encoded by k141_821_7.
- H2O + D-Mannose 6-phosphate => D-Mannose + Phosphate in the cytosol. Mannose 6-phosphate phosphatase, encoded by k141_369_30 or k141_52_40 or k141_678_11.
- ATP + D-Mannose => ADP + H+ + D-Mannose 6-phosphate in the cytosol. Hexokinase (D-mannose:ATP) (EC 2.7.1.1, 2.7.1.7), encoded by k141_729_6.
- D-Mannose 1-phosphate <=> D-Mannose 6-phosphate in the cytosol. Phosphomannomutase (EC 5.4.2.8), encoded by k141_20_4 or k141_283_30 or k141_717_50 or k141_729_60.
- FAD + Isovaleryl-CoA <=> 3-Methylbut-2-enoyl-CoA + FADH2 in the cytosol. 3-Methylbutanoyl-CoA:(acceptor) 2,3-oxidoreductase (EC 1.3.8.4, 1.3.8.7, 1.3.99.10), no gene assigned.
- H2O + Maltoheptaose => D-Glucose + Maltohexaose in the cytosol. Maltodextrin glucosidase (maltoheptaose) (EC 3.2.1.20), encoded by k141_469_46 or k141_671_10.
- H2O + Maltohexaose => D-Glucose + Maltopentaose in the cytosol. Maltodextrin glucosidase (maltohexaose) (EC 3.2.1.20), encoded by k141_469_46 or k141_671_10.
- H2O + Maltopentaose => D-Glucose + Maltotetraose in the cytosol. Maltodextrin glucosidase (maltopentaose) (EC 3.2.1.20, 3.2.1.74), encoded by k141_469_46 or k141_671_10.
- H2O + Maltotetraose => D-Glucose + Maltotriose in the cytosol. Maltodextrin glucosidase (maltotetraose), encoded by k141_469_46 or k141_671_10.
- H2O + Maltotriose => D-Glucose + Maltose in the cytosol. Maltodextrin glucosidase (maltotriose) (EC 3.2.1.20), encoded by k141_469_46 or k141_671_10.
- Trehalose <=> Maltose in the cytosol. Maltose trehalose isomerase (EC 5.4.99.16), encoded by k141_469_11 or k141_524_16 or k141_671_10.
- H+ + (S)-Methylmalonyl-CoA => CO2 + Propanoyl-CoA in the cytosol. Methylmalonyl-CoA decarboxylase (EC 4.1.1.41, 4.1.1.9), no gene assigned.
- NADP+ + Propanoyl-CoA <=> H+ + NADPH + Propenoyl-CoA in the cytosol. Propanoyl-CoA:NADP+ 2-oxidoreductase (EC 1.3.1.-, 1.3.1.84), encoded by k141_486_24.
- Propanoyl-CoA + Succinate => Propionate (n-C3:0) + Succinyl-CoA in the cytosol. Propanoyl-CoA: succinate CoA-transferase (EC 2.8.3.1), no gene assigned.
- ADP + Propanoyl phosphate <=> ATP + Propionate (n-C3:0) in the cytosol. Propionate kinase (EC 2.7.2.15), encoded by k141_617_19.
- Phosphate + Propanoyl-CoA => CoA + Propanoyl phosphate in the cytosol. Phosphate acetyltransferase (EC 2.3.1.222, 2.3.1.8), encoded by k141_486_7.
- 2-Oxobutanoate + CoA => Formate + Propanoyl-CoA in the cytosol. 2-Oxobutanoate formate lyase (EC 2.3.1.54), encoded by k141_144_36 or k141_144_37 or (k141_144_36 and k141_144_37).
- 2-Phosphoglycolate + H2O => Glycolate + Phosphate in the cytosol. Phosphoglycolate phosphatase (EC 3.1.3.18), encoded by k141_182_8 or k141_858_3.
- Glycolate + Ubiquinone-8 => Glyoxylate + Ubiquinol-8 in the cytosol. Glycolate oxidase, encoded by k141_678_33.
- Glycolate + Menaquinone 8 => Glyoxylate + Menaquinol 8 in the cytosol. Glycolate oxidase, encoded by k141_678_33.
- 2-Demethylmenaquinone 8 + Glycolate => 2-Demethylmenaquinol 8 + Glyoxylate in the cytosol. Glycolate oxidase, encoded by k141_678_33.
- H+ + D-Lactaldehyde + NADPH => (R)-Propane-1,2-diol + NADP+ in the cytosol. Propane-1,2-diol:NADP+ 1-oxidoreductase (EC 1.1.1), encoded by k141_183_43 or k141_279_25.
- L-Rhamnose <=> L-Rhamnulose in the cytosol. L-rhamnose isomerase (EC 5.3.1.14), no gene assigned.
- ATP + L-Rhamnulose => ADP + H+ + L-Rhamnulose 1-phosphate in the cytosol. Rhamnulokinase (EC 2.7.1.5), encoded by k141_688_10.
- H2O + Sucrose => D-Fructose + D-Glucose in the cytosol. Sucrose hydrolyzing enzyme (EC 2.4.1.10, 2.4.1.4, 2.4.1.9, 3.2.1.10, 3.2.1.20, 3.2.1.26, 3.2.1.48), encoded by k141_469_11 or k141_493_3 or k141_671_10.
- H2O + Alpha,alpha'-Trehalose 6-phosphate => D-Glucose 6-phosphate + D-Glucose in the cytosol. Trehalose-6-phosphate hydrolase (EC 3.2.1.122, 3.2.1.93), encoded by k141_524_16 or k141_671_10.
- UDPglucose <=> UDPgalactose in the cytosol. UDPglucose 4-epimerase (EC 5.1.3.2), encoded by k141_714_4 or k141_798_11.
- H2O + Uridine => D-Ribose + Uracil in the cytosol. Uridine hydrolase (EC 3.2.2.3), encoded by k141_369_4.
- D-Xylose <=> D-Xylulose in the cytosol. Xylose isomerase (EC 5.3.1.5), no gene assigned.
- ATP + D-Xylulose => ADP + H+ + D-Xylulose 5-phosphate in the cytosol. Xylulokinase (EC 2.7.1.17), encoded by k141_358_18.
- Gamma-glutamyl-gamma-butyraldehyde + H2O + NADP+ <=> Gamma-glutamyl-gamma aminobutyric acid + 2 H+ + NADPH in the cytosol. Gamma-glutamyl-gamma aminobutyric acid dehydrogenase (EC 1.2.1.-), no gene assigned.
- Gamma-glutamyl-gamma aminobutyric acid + H2O => 4-Aminobutanoate + L-Glutamate in the cytosol. Gamma-glutamyl-gamma-aminobutyric acid hydrolase (EC 3.5.1.94), encoded by k141_369_43.
- ATP + L-Glutamate + Putrescine => ADP + Gamma-glutamyl-putrescine + H+ + Phosphate in the cytosol. Gamma glutamyl putrescine synthase (EC 6.3.1.11), encoded by k141_858_18.
- Gamma-glutamyl-putrescine + H2O + O2 => Gamma-glutamyl-gamma-butyraldehyde + Hydrogen peroxide + Ammonium in the cytosol. Gamma glutamyl putrescine oxidase, no gene assigned.